CoA synthesis in Streptococcus pneumoniae GA47360
Subsystem of AGORA2 Streptococcus pneumoniae GA47360, a genome-scale metabolic model of Streptococcus pneumoniae GA47360, version 2.01. It holds 9 reactions and 10 genes.

reaction | equation | compartment | EC | gene rule | PMID
ACPS1: acyl-carrier protein synthase | apoprotein + CoA -> acyl carrier protein + H+ + adenosine 3,5-bismonophosphate(4-) | cytosol | 2.7.8.7 | SPAR92_RS11205 | -
DPRr: 2 dehydropantoate 2 reductase | 2-Dehydropantoate + H+ + NADPH <-> NADP+ + (R)-Pantoate | cytosol | 1.1.1.169 | SPAR92_RS05435 | -
PNTK: Pantothenate Kinase | ATP + (R)-Pantothenate -> D-4-Phosphopantothenate + ADP + H+ | cytosol | 2.7.1.33 | 760833.3.820_7.peg | -
PPNCL3: Phosphopantothenate-Cysteine Ligase | D-4-Phosphopantothenate + ATP + L-cysteine -> N-((R)-4-Phosphopantothenoyl)-L-cysteine + AMP + H+ + Diphosphate | cytosol | 6.3.2.-, 6.3.2.5 | SPAR92_RS04165 or SPAR92_RS09085 | -
PPCDC: Phosphopantothenoylcysteine Decarboxylase | N-((R)-4-Phosphopantothenoyl)-L-cysteine + H+ -> CO2 + Pantetheine 4-phosphate | cytosol | 4.1.1.36 | 760833.3.1207.peg or 760833.3.160.peg | -
PTPAT: Phosphopantetheine Adenylyltransferase (Ec 2.7.7.3) | ATP + H+ + Pantetheine 4-phosphate -> Dephospho-CoA + Diphosphate | cytosol | - | 760833.3.1919_15.peg | -
DPCOAK: Dephospho Coenzyme A Kinase | ATP + Dephospho-CoA -> ADP + CoA + H+ | cytosol | 2.7.1.24 | 760833.3.954_12.peg | -
r0578: ATP:Pantothenate 4-Phosphotransferase | ATP + pantetheine <-> ADP + H+ + Pantetheine 4-phosphate | cytosol | 2.7.1.33 | 760833.3.820_7.peg | -
r0671: (R)-4-Phosphopantothenate:L-Cysteine Ligase Ec:6.3.2.5 | D-4-Phosphopantothenate + CTP + L-cysteine -> N-((R)-4-Phosphopantothenoyl)-L-cysteine + CMP + H+ + Diphosphate | cytosol | 6.3.2.5 | 760833.3.1206.peg | -